A KEGG organism pathway
Organism: Aestuarium zhoushanense (Prokaryotes > Bacteria > Alphaproteobacteria > Aestuarium) (part 5 of 8)
Projected from a reference pathway through KEGG orthologs, so not all of it need apply to this organism.

Further reactions:
Glutaryl-CoA <=> Crotonoyl-CoA. Glutaryl-CoA + Electron-transferring flavoprotein <=> Crotonoyl-CoA + Reduced electron-transferring flavoprotein + CO2 (R02488, EC 1.3.8.6). Catalysed by glutaryl-CoA dehydrogenase: B9057_04365.
N6-(L-1,3-Dicarboxypropyl)-L-lysine <=> L-Lysine. N6-(L-1,3-Dicarboxypropyl)-L-lysine + NAD+ + H2O <=> L-Lysine + 2-Oxoglutarate + NADH + H+ (R00715, EC 1.5.1.7). Catalysed by saccharopine dehydrogenase (NAD+, L-lysine forming): B9057_12425.
2-Phosphoglycolate <=> Glycolate. 2-Phosphoglycolate + H2O <=> Glycolate + Orthophosphate (R01334, EC 3.1.3.18). Catalysed by phosphoglycolate phosphatase: B9057_01145, B9057_04680, B9057_08065, B9057_08905.
Glycolate + Oxygen <=> Glyoxylate + Hydrogen peroxide (R00475, EC 1.1.3.15). Catalysed by glycolate dehydrogenase FAD-linked subunit: B9057_09575; glycolate dehydrogenase FAD-binding subunit: B9057_09570; glycolate dehydrogenase iron-sulfur subunit: B9057_09565.
Glyoxylate + L-Glutamate <=> 2-Oxoglutarate + Glycine. Glycine + 2-Oxoglutarate <=> Glyoxylate + L-Glutamate (R00372, EC 2.6.1.44). Catalysed by alanine-glyoxylate transaminase / serine-glyoxylate transaminase / serine-pyruvate transaminase: B9057_10340.
Glyoxylate <=> Glycine. L-Alanine + Glyoxylate <=> Pyruvate + Glycine (R00369, EC 2.6.1.44). Catalysed by alanine-glyoxylate transaminase / serine-glyoxylate transaminase / serine-pyruvate transaminase: B9057_10340.
Hydroxypyruvate <=> D-Glycerate. D-Glycerate + NADP+ <=> Hydroxypyruvate + NADPH + H+ (R01392, EC 1.1.1.79, 1.1.1.81). Catalysed by glyoxylate/hydroxypyruvate reductase: B9057_02670.
4-Amino-5-hydroxymethyl-2-methylpyrimidine diphosphate + 2-(2-Carboxy-4-methylthiazol-5-yl)ethyl phosphate <=> Thiamin monophosphate. 4-Amino-5-hydroxymethyl-2-methylpyrimidine diphosphate + 2-(2-Carboxy-4-methylthiazol-5-yl)ethyl phosphate <=> Thiamin monophosphate + Diphosphate + CO2 (R10712, EC 2.5.1.3). Catalysed by thiamine-phosphate pyrophosphorylase: B9057_06775.
Demethylmenaquinol <=> Menaquinol. Demethylmenaquinol + S-Adenosyl-L-methionine <=> Menaquinol + S-Adenosyl-L-homocysteine (R09736, EC 2.1.1.163). Catalysed by demethylmenaquinone methyltransferase / 2-methoxy-6-polyprenyl-1,4-benzoquinol methylase: B9057_14160.
D-Xylulose <=> D-Xylulose 5-phosphate. ATP + D-Xylulose <=> ADP + D-Xylulose 5-phosphate (R01639, EC 2.7.1.17). Catalysed by xylulokinase: B9057_04225.
trans-Cinnamate <=> cis-3-(3-Carboxyethenyl)-3,5-cyclohexadiene-1,2-diol. trans-Cinnamate + Oxygen + NADH + H+ <=> cis-3-(3-Carboxyethenyl)-3,5-cyclohexadiene-1,2-diol + NAD+ (R06783, EC 1.14.12.19). Catalysed by 3-phenylpropionate/trans-cinnamate dioxygenase ferredoxin reductase component: B9057_12475; 3-phenylpropionate/trans-cinnamate dioxygenase ferredoxin component: B9057_15535.
2-(1,2-Epoxy-1,2-dihydrophenyl)acetyl-CoA <=> 2-Oxepin-2(3H)-ylideneacetyl-CoA (R09837, EC 5.3.3.18). Catalysed by 2-(1,2-epoxy-1,2-dihydrophenyl)acetyl-CoA isomerase: B9057_05825.
3-Oxo-5,6-dehydrosuberyl-CoA <=> 5-Carboxy-2-pentenoyl-CoA. 3-Oxo-5,6-dehydrosuberyl-CoA + CoA <=> 5-Carboxy-2-pentenoyl-CoA + Acetyl-CoA (R09839, EC 2.3.1.223). Catalysed by 2-(1,2-epoxy-1,2-dihydrophenyl)acetyl-CoA isomerase: B9057_05825.
5-Carboxy-2-pentenoyl-CoA <=> (3S)-3-Hydroxyadipyl-CoA. 5-Carboxy-2-pentenoyl-CoA + H2O <=> (3S)-3-Hydroxyadipyl-CoA (R06942, EC 4.2.1.17). Catalysed by 3-hydroxyacyl-CoA dehydrogenase / enoyl-CoA hydratase / 3-hydroxybutyryl-CoA epimerase: B9057_09450.
(3S)-3-Hydroxyadipyl-CoA <=> 3-Oxoadipyl-CoA. (3S)-3-Hydroxyadipyl-CoA + NAD+ <=> 3-Oxoadipyl-CoA + NADH + H+ (R06941, EC 1.1.1.157, 1.1.1.35). Catalysed by 3-hydroxybutyryl-CoA dehydrogenase: B9057_00835; 3-hydroxyacyl-CoA dehydrogenase / enoyl-CoA hydratase / 3-hydroxybutyryl-CoA epimerase: B9057_09450.
Coproporphyrin III <=> Fe-coproporphyrin III. Fe-coproporphyrin III + 2 H+ <=> Coproporphyrin III + Fe2+ (R11329, EC 4.99.1.9). Catalysed by protoporphyrin/coproporphyrin ferrochelatase: B9057_13690.
3-Hydroxy-L-kynurenine <=> 3-Hydroxyanthranilate. 3-Hydroxy-L-kynurenine + H2O <=> 3-Hydroxyanthranilate + L-Alanine (R02668, EC 3.7.1.3). Catalysed by kynureninase: B9057_09050.
Nicotinate D-ribonucleotide <=> Deamino-NAD+. ATP + Nicotinate D-ribonucleotide <=> Diphosphate + Deamino-NAD+ (R03005, EC 2.7.7.18). Catalysed by nicotinate-nucleotide adenylyltransferase: B9057_01350.
Deamino-NAD+ <=> NAD+. ATP + Deamino-NAD+ + Ammonia <=> AMP + Diphosphate + NAD+ (R00189, EC 6.3.1.5). Catalysed by NAD+ synthase: B9057_11230.
Glycine <=> Iminoglycine. Glycine + Oxygen <=> Iminoglycine + Hydrogen peroxide (R07463, EC 1.4.3.19). Catalysed by glycine oxidase: B9057_00385.
(Z)-But-2-ene-1,2,3-tricarboxylate <=> (2S,3R)-3-Hydroxybutane-1,2,3-tricarboxylate. (2S,3R)-3-Hydroxybutane-1,2,3-tricarboxylate <=> (Z)-But-2-ene-1,2,3-tricarboxylate + H2O (R04425, EC 4.2.1.99). Catalysed by aconitate hydratase 2 / 2-methylisocitrate dehydratase: B9057_07520.
Oxaloacetate <=> L-Aspartate. L-Aspartate + 2-Oxoglutarate <=> Oxaloacetate + L-Glutamate (R00355, EC 2.6.1.1). Catalysed by aspartate aminotransferase: B9057_05080; aspartate aminotransferase: B9057_00340.
Glycine <=> 5-Aminolevulinate. Succinyl-CoA + Glycine <=> 5-Aminolevulinate + CoA + CO2 (R00830, EC 2.3.1.37). Catalysed by 5-aminolevulinate synthase: B9057_03175, B9057_09705.
Sirohydrochlorin <=> Siroheme. Siroheme + 2 H+ <=> Fe2+ + Sirohydrochlorin (R02864, EC 4.99.1.4). Catalysed by uroporphyrin-III C-methyltransferase / precorrin-2 dehydrogenase / sirohydrochlorin ferrochelatase: B9057_07990, B9057_09925.
N-Acetyl-L-citrulline <=> L-Citrulline. N-Acetyl-L-citrulline + H2O <=> Acetate + L-Citrulline (R09107, EC 3.5.1.16). Catalysed by acetylornithine deacetylase: B9057_07555, B9057_11270.
Anthraniloyl-CoA <=> 2-Methylquinolin-4-ol. Anthraniloyl-CoA + 2 Malonyl-CoA <=> 2-Methylquinolin-4-ol + 3 CO2 + 3 CoA (R12049, EC 2.3.1.-). Catalysed by acyl carrier protein: B9057_05560, B9057_06225.
Indoleglycerol phosphate <=> Indole. Indoleglycerol phosphate <=> Indole + D-Glyceraldehyde 3-phosphate (R02340, EC 4.2.1.20). Catalysed by tryptophan synthase alpha chain: B9057_11810; tryptophan synthase beta chain: B9057_00605.
Acetate <=> Acetyl-CoA. ATP + Acetate + CoA <=> AMP + Diphosphate + Acetyl-CoA (R00235, EC 6.2.1.1). Catalysed by acetyl-CoA synthetase: B9057_15295.
5,10-Methylenetetrahydrofolate <=> 5-Methyltetrahydrofolate. 5-Methyltetrahydrofolate + NAD+ <=> 5,10-Methylenetetrahydrofolate + NADH + H+ (R07168, EC 1.5.1.54). Catalysed by methylenetetrahydrofolate reductase (NADH): B9057_06680, B9057_10300.
Thiamin monophosphate <=> Thiamine. Thiamin monophosphate + H2O <=> Thiamine + Orthophosphate (R02135, EC 3.1.3.1, 3.1.3.100). Catalysed by alkaline phosphatase: B9057_02745; ribosome biogenesis GTPase / thiamine phosphate phosphatase: B9057_02515.
Thiamine <=> Thiamin diphosphate. ATP + Thiamine <=> AMP + Thiamin diphosphate (R00619, EC 2.7.6.2). Catalysed by thiamine pyrophosphokinase: B9057_10810.
2-trans,6-trans-Farnesal <=> Farnesoic acid. 2-trans,6-trans-Farnesal + NAD+ + H2O <=> Farnesoic acid + NADH + H+ (R08146, EC 1.2.1.3). Catalysed by aldehyde dehydrogenase (NAD+): B9057_00165, B9057_02520.
Carbamoyl phosphate <=> N-Carbamoyl-L-aspartate. Carbamoyl phosphate + L-Aspartate <=> Orthophosphate + N-Carbamoyl-L-aspartate (R01397, EC 2.1.3.2). Catalysed by aspartate carbamoyltransferase catalytic subunit: B9057_11610.
N-Carbamoyl-L-aspartate <=> (S)-Dihydroorotate. (S)-Dihydroorotate + H2O <=> N-Carbamoyl-L-aspartate (R01993, EC 3.5.2.3). Catalysed by dihydroorotase: B9057_08600, B9057_11620.
(S)-Dihydroorotate <=> Orotate. (S)-Dihydroorotate + Quinone <=> Orotate + Hydroquinone (R01868, EC 1.3.5.2). Catalysed by dihydroorotate dehydrogenase: B9057_09395.
Orotate + 5-Phospho-alpha-D-ribose 1-diphosphate <=> Orotidine 5'-phosphate. Orotidine 5'-phosphate + Diphosphate <=> Orotate + 5-Phospho-alpha-D-ribose 1-diphosphate (R01870, EC 2.4.2.10). Catalysed by orotate phosphoribosyltransferase: B9057_08605.
(S)-Malate <=> Glyoxylate. (S)-Malate + CoA <=> Acetyl-CoA + H2O + Glyoxylate (R00472, EC 2.3.3.9). Catalysed by malate synthase: B9057_09585.
5-Hydroxyisourate <=> 5-Hydroxy-2-oxo-4-ureido-2,5-dihydro-1H-imidazole-5-carboxylate. 5-Hydroxyisourate + H2O <=> 5-Hydroxy-2-oxo-4-ureido-2,5-dihydro-1H-imidazole-5-carboxylate (R06601, EC 3.5.2.17). Catalysed by 5-hydroxyisourate hydrolase: B9057_04270.
(S)-Allantoin <=> Allantoate. (S)-Allantoin + H2O <=> Allantoate (R02425, EC 3.5.2.5). Catalysed by allantoinase: B9057_04275.
Maleic acid <=> Fumarate (R01087, EC 5.2.1.1). Catalysed by maleate isomerase: B9057_04340.
UDP-N-acetyl-alpha-D-glucosamine <=> N-Acetyl-D-mannosamine. UDP-N-acetyl-alpha-D-glucosamine + H2O <=> N-Acetyl-D-mannosamine + UDP (R00414, EC 3.2.1.183). Catalysed by UDP-N-acetylglucosamine 2-epimerase (hydrolysing): B9057_08950.
(2R)-3-Sulfolactate <=> 3-Sulfopyruvate. (2R)-3-Sulfolactate + NAD+ <=> 3-Sulfopyruvate + NADH + H+ (R07136, EC 1.1.1.37). Catalysed by malate dehydrogenase: B9057_02165.
L-Tyrosine <=> 3-(4-Hydroxyphenyl)pyruvate. L-Tyrosine + 2-Oxoglutarate <=> 3-(4-Hydroxyphenyl)pyruvate + L-Glutamate (R00734, EC 2.6.1.1, 2.6.1.9). Catalysed by aspartate aminotransferase: B9057_05080; aspartate aminotransferase: B9057_00340; histidinol-phosphate aminotransferase: B9057_02915, B9057_10345.
3-Oxopropanoate <=> Acetyl-CoA. 3-Oxopropanoate + CoA + NAD+ <=> Acetyl-CoA + CO2 + NADH + H+ (R00705, EC 1.2.1.18, 1.2.1.27). Catalysed by malonate-semialdehyde dehydrogenase (acetylating) / methylmalonate-semialdehyde dehydrogenase: B9057_08440.
3-Oxopropanoate <=> Acetyl-CoA. 3-Oxopropanoate + CoA + NADP+ <=> Acetyl-CoA + CO2 + NADPH + H+ (R00706, EC 1.2.1.18). Catalysed by malonate-semialdehyde dehydrogenase (acetylating) / methylmalonate-semialdehyde dehydrogenase: B9057_08440.
O-Phospho-L-homoserine <=> L-Threonine. O-Phospho-L-homoserine + H2O <=> L-Threonine + Orthophosphate (R01466, EC 4.2.3.1). Catalysed by threonine synthase: B9057_01685.
Reduced FMN <=> FMN. Reduced FMN + NAD+ <=> FMN + NADH + H+ (R05705, EC 1.5.1.36). Catalysed by flavin-dependent trigonelline monooxygenase, reductase component: B9057_15970.
Trimethylamine <=> 2-(Methylthio)ethanesulfonate. Trimethylamine + Coenzyme M <=> 2-(Methylthio)ethanesulfonate + Dimethylamine (R09124, EC 2.1.1.250). Catalysed by trimethylamine---corrinoid protein Co-methyltransferase: B9057_06865.
Acetoacetate <=> (R)-3-Hydroxybutanoate. (R)-3-Hydroxybutanoate + NAD+ <=> Acetoacetate + NADH + H+ (R01361, EC 1.1.1.30). Catalysed by 3-hydroxybutyrate dehydrogenase: B9057_04190, B9057_07140.
3-Aminopropanal <=> beta-Alanine. 3-Aminopropanal + NAD+ + H2O <=> beta-Alanine + NADH + H+ (R00904, EC 1.2.1.3). Catalysed by aldehyde dehydrogenase (NAD+): B9057_00165, B9057_02520.
Decaprenol phosphate + UDP-N-acetyl-D-glucosamine <=> GlcNAc-pyrophosphoryldecaprenol. UDP-N-acetyl-D-glucosamine + Decaprenol phosphate <=> UMP + GlcNAc-pyrophosphoryldecaprenol (R12075, EC 2.7.8.35). Catalysed by UDP-GlcNAc:undecaprenyl-phosphate/decaprenyl-phosphate GlcNAc-1-phosphate transferase: B9057_15160.
1D-myo-Inositol 3-phosphate <=> myo-Inositol. 1D-myo-Inositol 3-phosphate + H2O <=> myo-Inositol + Orthophosphate (R01187, EC 3.1.3.25). Catalysed by myo-inositol-1(or 4)-monophosphatase: B9057_10285, B9057_13135.
Agmatine <=> Putrescine. Agmatine + H2O <=> Putrescine + Urea (R01157, EC 3.5.3.11). Catalysed by agmatinase: B9057_08365.
N4-Acetylaminobutanal <=> 4-Acetamidobutanoate. N4-Acetylaminobutanal + NAD+ + H2O <=> 4-Acetamidobutanoate + NADH + H+ (R05050, EC 1.2.1.3). Catalysed by aldehyde dehydrogenase (NAD+): B9057_00165, B9057_02520.
gamma-L-Glutamylputrescine <=> gamma-Glutamyl-gamma-aminobutyraldehyde. gamma-L-Glutamylputrescine + H2O + Oxygen <=> gamma-Glutamyl-gamma-aminobutyraldehyde + Ammonia + Hydrogen peroxide (R07415, EC 1.4.3.-). Catalysed by gamma-glutamylputrescine oxidase: B9057_04495, B9057_10890.
D-Galactose <=> alpha-D-Galactose (R10619, EC 5.1.3.3). Catalysed by aldose 1-epimerase: B9057_11345.
2-Oxo-2,3-dihydrofuran-5-acetate <=> 3-Oxoadipate. 2-Oxo-2,3-dihydrofuran-5-acetate + H2O <=> 3-Oxoadipate (R02991, EC 3.1.1.24). Catalysed by 3-oxoadipate enol-lactonase: B9057_01380.
sn-Glycerol 3-phosphate <=> 1-Acyl-sn-glycerol 3-phosphate. sn-Glycerol 3-phosphate + Acyl-CoA <=> 1-Acyl-sn-glycerol 3-phosphate + CoA (R00851, EC 2.3.1.15). Catalysed by glycerol-3-phosphate O-acyltransferase: B9057_00665.
1-Acyl-sn-glycerol 3-phosphate <=> Phosphatidate. Phosphatidate + CoA <=> 1-Acyl-sn-glycerol 3-phosphate + Acyl-CoA (R02241, EC 2.3.1.51). Catalysed by 1-acyl-sn-glycerol-3-phosphate acyltransferase: B9057_11535.
2,5-Dioxopentanoate <=> 2-Oxoglutarate. 2,5-Dioxopentanoate + NADP+ + H2O <=> 2-Oxoglutarate + NADPH + H+ (R00264, EC 1.2.1.26, 1.2.1.3). Catalysed by aldehyde dehydrogenase (NAD+): B9057_00165, B9057_02520; 2,5-dioxopentanoate dehydrogenase: B9057_15755.
(S)-1-Pyrroline-5-carboxylate <=> L-Proline. L-Proline + NAD+ <=> (S)-1-Pyrroline-5-carboxylate + NADH + H+ (R01248, EC 1.5.1.2). Catalysed by pyrroline-5-carboxylate reductase: B9057_01480, B9057_04310.
4-Amino-5-hydroxymethyl-2-methylpyrimidine diphosphate + 4-Methyl-5-(2-phosphooxyethyl)thiazole <=> Thiamin monophosphate. 4-Amino-5-hydroxymethyl-2-methylpyrimidine diphosphate + 4-Methyl-5-(2-phosphooxyethyl)thiazole <=> Diphosphate + Thiamin monophosphate (R03223, EC 2.5.1.3). Catalysed by thiamine-phosphate pyrophosphorylase: B9057_06775.
Prephenate <=> 3-(4-Hydroxyphenyl)pyruvate. Prephenate + NAD+ <=> 3-(4-Hydroxyphenyl)pyruvate + CO2 + NADH + H+ (R01728, EC 1.3.1.12). Catalysed by cyclohexadieny/prephenate dehydrogenase: B9057_02920.
L-Arogenate <=> L-Tyrosine. L-Arogenate + NAD+ <=> L-Tyrosine + CO2 + NADH + H+ (R00732, EC 1.3.1.43). Catalysed by cyclohexadieny/prephenate dehydrogenase: B9057_02920.
L-Arogenate <=> L-Phenylalanine. L-Arogenate <=> L-Phenylalanine + H2O + CO2 (R00691, EC 4.2.1.51). Catalysed by prephenate dehydratase: B9057_11455.
UDP-glucuronate <=> UDP-D-xylose. UDP-glucuronate <=> UDP-D-xylose + CO2 (R01384, EC 4.1.1.35). Catalysed by UDP-glucuronate decarboxylase: B9057_15130.
6-Dehydro-D-glucose <=> D-Glucose. D-Glucose + NADP+ <=> 6-Dehydro-D-glucose + NADPH + H+ (R12997, EC 1.1.1.432). Catalysed by 6-dehydroglucose reductase: B9057_12180.
N,N'-Diacetyllegionaminate <=> CMP-N,N'-diacetyllegionaminate. CTP + N,N'-Diacetyllegionaminate <=> CMP-N,N'-diacetyllegionaminate + Diphosphate (R10182, EC 2.7.7.82). Catalysed by CMP-N,N'-diacetyllegionaminic acid synthase: B9057_08970, B9057_15025.
N-Acetyl-D-glucosamine <=> N-Acetyl-D-glucosamine 6-phosphate. ATP + N-Acetyl-D-glucosamine <=> ADP + N-Acetyl-D-glucosamine 6-phosphate (R01201, EC 2.7.1.59). Catalysed by N-acetylglucosamine kinase: B9057_03215.
N-Acylsphingosine <=> Glucosylceramide. UDP-glucose + N-Acylsphingosine <=> UDP + Glucosylceramide (R01497, EC 2.4.1.80). Catalysed by ceramide glucosyltransferase: B9057_10570.
D-Glucose 1-phosphate <=> D-Glucose 6-phosphate (R08639, EC 5.4.2.2). Catalysed by phosphoglucomutase: B9057_10245.
D-Arginine <=> 5-Guanidino-2-oxopentanoate. D-Arginine + Acceptor + H2O <=> 5-Guanidino-2-oxopentanoate + Ammonia + Reduced acceptor (R11018, EC 1.4.99.6). Catalysed by D-arginine dehydrogenase: B9057_02435.
GDP-4-dehydro-6-deoxy-D-mannose <=> GDP-L-fucose. GDP-L-fucose + NADP+ <=> GDP-4-dehydro-6-deoxy-D-mannose + NADPH + H+ (R05692, EC 1.1.1.271). Catalysed by GDP-L-fucose synthase: B9057_02065, B9057_15075.
UDP-N-acetyl-alpha-D-glucosamine <=> UDP-N-acetyl-D-mannosamine (R00420, EC 5.1.3.14). Catalysed by UDP-N-acetylglucosamine 2-epimerase (non-hydrolysing): B9057_15005.
Hexadecanoic acid <=> Palmitoyl-CoA. ATP + Hexadecanoic acid + CoA <=> AMP + Palmitoyl-CoA + Diphosphate (R01280, EC 6.2.1.3). Catalysed by long-chain-fatty-acid---CoA ligase: B9057_12415, B9057_15225.
Ubiquinone + NADH + H+ => Ubiquinol + NAD+. Ubiquinone + NADH + H+ + 4 H+ <=> Ubiquinol + NAD+ + 4 H+ (R11945, EC 7.1.1.2). Catalysed by NADH-quinone oxidoreductase subunit A: B9057_08850; NADH-quinone oxidoreductase subunit B: B9057_08845; NADH-quinone oxidoreductase subunit C: B9057_08840; NADH-quinone oxidoreductase subunit D: B9057_08830; NADH-quinone oxidoreductase subunit E: B9057_08820; NADH-quinone oxidoreductase subunit F: B9057_08805; NADH-quinone oxidoreductase subunit G: B9057_08795; NADH-quinone oxidoreductase subunit H: B9057_08785; NADH-quinone oxidoreductase subunit I: B9057_08780; NADH-quinone oxidoreductase subunit J: B9057_08770; NADH-quinone oxidoreductase subunit K: B9057_08765; NADH-quinone oxidoreductase subunit L: B9057_08760; NADH-quinone oxidoreductase subunit M: B9057_08755; NADH-quinone oxidoreductase subunit N: B9057_08750.
D-Ribose 5-phosphate <=> 5-Phospho-alpha-D-ribose 1-diphosphate. ATP + D-Ribose 5-phosphate <=> AMP + 5-Phospho-alpha-D-ribose 1-diphosphate (R01049, EC 2.7.6.1). Catalysed by ribose-phosphate pyrophosphokinase: B9057_02995.
Thiosulfate <=> Sulfate. Thiosulfate + 5 H2O + 8 Ferricytochrome c <=> 2 Sulfate + 8 Ferrocytochrome c + 10 H+ (R10151). Catalysed by L-cysteine S-thiosulfotransferase: B9057_03150; L-cysteine S-thiosulfotransferase: B9057_03135; S-sulfosulfanyl-L-cysteine sulfohydrolase: B9057_03155; sulfane dehydrogenase subunit SoxC: B9057_03160; sulfur-oxidizing protein SoxY: B9057_03140; sulfur-oxidizing protein SoxZ: B9057_03145; S-disulfanyl-L-cysteine oxidoreductase SoxD: B9057_03165.
2-Oxoadipate <=> Glutaryl-CoA. 2-Oxoadipate + CoA + NAD+ <=> Glutaryl-CoA + CO2 + NADH + H+ (R01933, EC 1.2.1.-). Catalysed by dihydrolipoyl dehydrogenase: B9057_02130, B9057_08475; 2-oxoglutarate dehydrogenase E2 component (dihydrolipoamide succinyltransferase): B9057_02140.
Malonyl-[acyl-carrier protein] + Hexadecanoyl-[acp] <=> 3-Oxostearoyl-[acp]. Hexadecanoyl-[acp] + Malonyl-[acyl-carrier protein] <=> 3-Oxostearoyl-[acp] + Acyl-carrier protein + CO2 (R07762, EC 2.3.1.179, 2.3.1.41). Catalysed by 3-oxoacyl-[acyl-carrier-protein] synthase I: B9057_01410; 3-oxoacyl-[acyl-carrier-protein] synthase II: B9057_05570.
3-Oxostearoyl-[acp] <=> (3R)-3-Hydroxyoctadecanoyl-[acyl-carrier protein]. 3-Oxostearoyl-[acp] + NADPH + H+ <=> (3R)-3-Hydroxyoctadecanoyl-[acyl-carrier protein] + NADP+ (R07763, EC 1.1.1.100). Catalysed by 3-oxoacyl-[acyl-carrier protein] reductase: B9057_05550, B9057_08710.
(3R)-3-Hydroxyoctadecanoyl-[acyl-carrier protein] <=> (2E)-Octadecenoyl-[acp]. (3R)-3-Hydroxyoctadecanoyl-[acyl-carrier protein] <=> (2E)-Octadecenoyl-[acp] + H2O (R07764, EC 2.3.1.-, 4.2.1.-). Catalysed by 3-hydroxyacyl-[acyl-carrier-protein] dehydratase: B9057_06560.
(2E)-Octadecenoyl-[acp] <=> Octadecanoyl-[acyl-carrier protein]. (2E)-Octadecenoyl-[acp] + NADH + H+ <=> Octadecanoyl-[acyl-carrier protein] + NAD+ (R07765, EC 1.3.1.9). Catalysed by enoyl-[acyl-carrier protein] reductase I: B9057_01405, B9057_05905, B9057_06110, B9057_14605.
Retinol <=> Retinal. Retinol + NAD+ <=> Retinal + NADH + H+ (R02124, EC 1.1.1.1). Catalysed by S-(hydroxymethyl)glutathione dehydrogenase / alcohol dehydrogenase: B9057_12760.
CoA <=> Acyl-carrier protein. CoA + Apo-[acyl-carrier protein] <=> Adenosine 3',5'-bisphosphate + Acyl-carrier protein (R01625, EC 2.7.8.7). Catalysed by holo-[acyl-carrier protein] synthase: B9057_00745.
Pantetheine 4'-phosphate <=> Dephospho-CoA. Dephospho-CoA + H2O <=> Pantetheine 4'-phosphate + AMP (R03036, EC 3.6.1.9). Catalysed by nucleoside triphosphate diphosphatase: B9057_08405.
Acetoacetyl-CoA <=> Acetoacetate. Succinyl-CoA + Acetoacetate <=> Succinate + Acetoacetyl-CoA (R00410, EC 2.8.3.5). Catalysed by 3-oxoacid CoA-transferase subunit A: B9057_01740; 3-oxoacid CoA-transferase subunit B: B9057_01745.
Acetoacetyl-CoA <=> (S)-3-Hydroxybutanoyl-CoA. (S)-3-Hydroxybutanoyl-CoA + NADP+ <=> Acetoacetyl-CoA + NADPH + H+ (R01976, EC 1.1.1.157). Catalysed by 3-hydroxybutyryl-CoA dehydrogenase: B9057_00835.
(S)-3-Hydroxybutanoyl-CoA <=> (R)-3-Hydroxybutanoyl-CoA (R03276, EC 5.1.2.3). Catalysed by 3-hydroxyacyl-CoA dehydrogenase / enoyl-CoA hydratase / 3-hydroxybutyryl-CoA epimerase: B9057_09450.
(R)-3-Hydroxybutanoyl-CoA <=> Poly-beta-hydroxybutyrate. n (R)-3-Hydroxybutanoyl-CoA <=> Poly-beta-hydroxybutyrate + n CoA (R04254, EC 2.3.1.304). Catalysed by poly[(R)-3-hydroxyalkanoate] polymerase subunit PhaC: B9057_05165, B9057_06115, B9057_14610.
Poly-beta-hydroxybutyrate <=> (R)-3-((R)-3-Hydroxybutanoyloxy)butanoate. Poly-beta-hydroxybutyrate + H2O <=> Poly[(R)-3-hydroxybutanoate]x + (R)-3-((R)-3-Hydroxybutanoyloxy)butanoate (R05118, EC 3.1.1.75). Catalysed by poly(3-hydroxybutyrate) depolymerase: B9057_05160.
3-Oxopropanoate <=> beta-Alanine. beta-Alanine + 2-Oxoglutarate <=> 3-Oxopropanoate + L-Glutamate (R00908, EC 2.6.1.19). Catalysed by 4-aminobutyrate aminotransferase: B9057_15685.
Propanoyl-CoA <=> Propanoyl phosphate. Propanoyl-CoA + Orthophosphate <=> Propanoyl phosphate + CoA (R00921, EC 2.3.1.8). Catalysed by phosphate acetyltransferase: B9057_06100, B9057_12040, B9057_14595.
L-Glutamate <=> L-Glutamine. L-Glutamine + H2O <=> L-Glutamate + Ammonia (R00256, EC 3.5.1.2, 6.3.5.5). Catalysed by carbamoyl-phosphate synthase large subunit: B9057_01510; carbamoyl-phosphate synthase small subunit: B9057_03675; phosphoribosylformylglycinamidine synthase subunit PurQ / glutaminase: B9057_06300.
L-Glutamate <=> D-Glutamate (R00260, EC 5.1.1.3). Catalysed by glutamate racemase: B9057_05785.
2-Oxoglutarate <=> L-Glutamate. 2 L-Glutamate + NADP+ <=> L-Glutamine + 2-Oxoglutarate + NADPH + H+ (R00114, EC 1.4.1.13). Catalysed by glutamate synthase (NADPH) large chain: B9057_13465; glutamate synthase (NADPH) small chain: B9057_13475.
L-Glutamate <=> (S)-1-Pyrroline-5-carboxylate. (S)-1-Pyrroline-5-carboxylate + NAD+ + 2 H2O <=> L-Glutamate + NADH + H+ (R00707, EC 1.2.1.88). Catalysed by RHH-type transcriptional regulator, proline utilization regulon repressor / proline dehydrogenase / delta 1-pyrroline-5-carboxylate dehydrogenase: B9057_02080.
Glyoxylate <=> Glycolate. Glycolate + NADP+ <=> Glyoxylate + NADPH + H+ (R00465, EC 1.1.1.79). Catalysed by glyoxylate/hydroxypyruvate reductase: B9057_02670.
(4R)-4-Hydroxy-2-oxoglutarate <=> L-erythro-4-Hydroxyglutamate. L-erythro-4-Hydroxyglutamate + 2-Oxoglutarate <=> (4R)-4-Hydroxy-2-oxoglutarate + L-Glutamate (R05052, EC 2.6.1.1). Catalysed by aspartate aminotransferase: B9057_05080; aspartate aminotransferase: B9057_00340.
L-erythro-4-Hydroxyglutamate <=> L-1-Pyrroline-3-hydroxy-5-carboxylate. L-1-Pyrroline-3-hydroxy-5-carboxylate + NAD+ + 2 H2O <=> L-erythro-4-Hydroxyglutamate + NADH + H+ (R04444, EC 1.2.1.88). Catalysed by RHH-type transcriptional regulator, proline utilization regulon repressor / proline dehydrogenase / delta 1-pyrroline-5-carboxylate dehydrogenase: B9057_02080.
L-erythro-4-Hydroxyglutamate <=> L-1-Pyrroline-3-hydroxy-5-carboxylate. L-1-Pyrroline-3-hydroxy-5-carboxylate + NADP+ + 2 H2O <=> L-erythro-4-Hydroxyglutamate + NADPH + H+ (R04445, EC 1.2.1.88). Catalysed by RHH-type transcriptional regulator, proline utilization regulon repressor / proline dehydrogenase / delta 1-pyrroline-5-carboxylate dehydrogenase: B9057_02080.
L-erythro-4-Hydroxyglutamate <=> L-4-Hydroxyglutamate semialdehyde. L-erythro-4-Hydroxyglutamate + NADH + H+ <=> L-4-Hydroxyglutamate semialdehyde + NAD+ + H2O (R05051, EC 1.2.1.88). Catalysed by RHH-type transcriptional regulator, proline utilization regulon repressor / proline dehydrogenase / delta 1-pyrroline-5-carboxylate dehydrogenase: B9057_02080.
(4R)-4-Hydroxy-2-oxoglutarate <=> L-erythro-4-Hydroxyglutamate. D-Aspartate + (4R)-4-Hydroxy-2-oxoglutarate <=> Oxaloacetate + L-erythro-4-Hydroxyglutamate (R05053, EC 2.6.1.21). Catalysed by D-alanine transaminase: B9057_11510.
Glyoxylate <=> Glycolate. Glycolate + Acceptor <=> Glyoxylate + Reduced acceptor (R00476, EC 1.1.99.14). Catalysed by glycolate dehydrogenase FAD-linked subunit: B9057_09575; glycolate dehydrogenase FAD-binding subunit: B9057_09570; glycolate dehydrogenase iron-sulfur subunit: B9057_09565.
L-Serine + Glyoxylate <=> Glycine + Hydroxypyruvate. L-Serine + Pyruvate <=> Hydroxypyruvate + L-Alanine (R00585, EC 2.6.1.51). Catalysed by alanine-glyoxylate transaminase / serine-glyoxylate transaminase / serine-pyruvate transaminase: B9057_10340.
Glycine <=> L-Threonine. L-Threonine <=> Glycine + Acetaldehyde (R00751, EC 4.1.2.48). Catalysed by threonine aldolase: B9057_03000.
alpha-Aminopropiononitrile <=> Alanine. alpha-Aminopropiononitrile + 2 H2O <=> Alanine + Ammonia (R03542, EC 3.5.5.1). Catalysed by nitrilase: B9057_04100.
gamma-Amino-gamma-cyanobutanoate <=> Glutamate. gamma-Amino-gamma-cyanobutanoate + 2 H2O <=> Glutamate + Ammonia (R01887, EC 3.5.5.1). Catalysed by nitrilase: B9057_04100.
Pyruvate <=> (S)-Lactate. (S)-Lactate + 2 Ferricytochrome c <=> Pyruvate + 2 Ferrocytochrome c + 2 H+ (R00196, EC 1.1.2.3). Catalysed by L-lactate dehydrogenase (cytochrome): B9057_00390, B9057_15440.
Acetate <=> Acetyl adenylate. ATP + Acetate <=> Diphosphate + Acetyl adenylate (R00316, EC 6.2.1.1). Catalysed by acetyl-CoA synthetase: B9057_15295.
Acetyl adenylate <=> Acetyl-CoA. Acetyl adenylate + CoA <=> AMP + Acetyl-CoA (R00236, EC 6.2.1.1). Catalysed by acetyl-CoA synthetase: B9057_15295.
Acetaldehyde <=> Acetate. Acetaldehyde + NAD+ + H2O <=> Acetate + NADH + H+ (R00710, EC 1.2.1.3). Catalysed by aldehyde dehydrogenase (NAD+): B9057_00165, B9057_02520.
Acetaldehyde <=> Acetate. Acetaldehyde + NADP+ + H2O <=> Acetate + NADPH + H+ (R00711, EC 1.2.1.-). Catalysed by aldehyde dehydrogenase: B9057_15275.
Methylphosphonate <=> alpha-D-Ribose 1-methylphosphonate 5-triphosphate. ATP + Methylphosphonate <=> alpha-D-Ribose 1-methylphosphonate 5-triphosphate + Adenine (R10185, EC 2.7.8.37). Catalysed by alpha-D-ribose 1-methylphosphonate 5-triphosphate synthase subunit PhnL: B9057_02860; alpha-D-ribose 1-methylphosphonate 5-triphosphate synthase subunit PhnI: B9057_02845; alpha-D-ribose 1-methylphosphonate 5-triphosphate synthase subunit PhnH: B9057_02840; alpha-D-ribose 1-methylphosphonate 5-triphosphate synthase subunit PhnG: B9057_02835.
alpha-D-Ribose 1-methylphosphonate 5-triphosphate <=> alpha-D-Ribose 1-methylphosphonate 5-phosphate. alpha-D-Ribose 1-methylphosphonate 5-triphosphate + H2O <=> alpha-D-Ribose 1-methylphosphonate 5-phosphate + Diphosphate (R10186, EC 3.6.1.63). Catalysed by alpha-D-ribose 1-methylphosphonate 5-triphosphate diphosphatase: B9057_02870.
alpha-D-Ribose 1-methylphosphonate 5-phosphate <=> alpha-D-Ribose 1,2-cyclic phosphate 5-phosphate. alpha-D-Ribose 1-methylphosphonate 5-phosphate + S-Adenosyl-L-methionine + Reduced acceptor <=> alpha-D-Ribose 1,2-cyclic phosphate 5-phosphate + Methane + L-Methionine + 5'-Deoxyadenosine + Acceptor (R10204, EC 4.7.1.1). Catalysed by alpha-D-ribose 1-methylphosphonate 5-phosphate C-P lyase: B9057_02850.
alpha-D-Ribose 1,2-cyclic phosphate 5-phosphate <=> D-Ribose 1,5-bisphosphate. alpha-D-Ribose 1,2-cyclic phosphate 5-phosphate + H2O <=> D-Ribose 1,5-bisphosphate (R10205, EC 3.1.4.55). Catalysed by phosphoribosyl 1,2-cyclic phosphate phosphodiesterase: B9057_03750.
D-Ribose 1,5-bisphosphate <=> 5-Phospho-alpha-D-ribose 1-diphosphate. D-Ribose 1,5-bisphosphate + ATP <=> 5-Phospho-alpha-D-ribose 1-diphosphate + ADP (R06836, EC 2.7.4.23). Catalysed by ribose 1,5-bisphosphokinase: B9057_02865.
Pyruvate <=> Acetyl-CoA. Pyruvate + CoA + NAD+ <=> Acetyl-CoA + CO2 + NADH + H+ (R00209, EC 1.2.1.104). Catalysed by pyruvate dehydrogenase E1 component subunit alpha: B9057_05690; pyruvate dehydrogenase E1 component subunit beta: B9057_05685; dihydrolipoyl dehydrogenase: B9057_02130, B9057_08475; pyruvate dehydrogenase E2 component (dihydrolipoyllysine-residue acetyltransferase): B9057_05680.
Pyruvate <=> (R)-Lactate. (R)-Lactate + NAD+ <=> Pyruvate + NADH + H+ (R00704, EC 1.1.1.28). Catalysed by D-lactate dehydrogenase (quinone): B9057_15435.
Pyruvate <=> L-Cysteine. L-Cysteine + H2O <=> Hydrogen sulfide + Pyruvate + Ammonia (R00782, EC 4.4.1.13). Catalysed by cysteine-S-conjugate beta-lyase: B9057_00510.
L-Cystine <=> Thiocysteine. L-Cystine + H2O <=> Pyruvate + Ammonia + Thiocysteine (R02408, EC 4.4.1.13). Catalysed by cysteine-S-conjugate beta-lyase: B9057_00510.
L-Cysteate <=> 3-Sulfopyruvate. L-Cysteate + 2-Oxoglutarate <=> 3-Sulfopyruvate + L-Glutamate (R02433, EC 2.6.1.1). Catalysed by aspartate aminotransferase: B9057_05080; aspartate aminotransferase: B9057_00340.
Pyruvate <=> D-Alanine. D-Alanine + 2-Oxoglutarate <=> Pyruvate + D-Glutamate (R01148, EC 2.6.1.21). Catalysed by D-alanine transaminase: B9057_11510.
D-Alanine <=> D-Alanyl-D-alanine. ATP + 2 D-Alanine <=> ADP + Orthophosphate + D-Alanyl-D-alanine (R01150, EC 6.3.2.4). Catalysed by D-alanine-D-alanine ligase: B9057_09200.
Pyruvate <=> D-Alanine. D-Amino acid + Pyruvate <=> 2-Oxo acid + D-Alanine (R01344, EC 2.6.1.21). Catalysed by D-alanine transaminase: B9057_11510.
Pyruvate <=> Mercaptopyruvate. Mercaptopyruvate + Thioredoxin <=> Hydrogen sulfide + Pyruvate + Thioredoxin disulfide (R03105, EC 2.8.1.2). Catalysed by thiosulfate/3-mercaptopyruvate sulfurtransferase: B9057_00345, B9057_15195.
3-Sulfinylpyruvate <=> 3-Sulfino-L-alanine. 3-Sulfino-L-alanine + 2-Oxoglutarate <=> 3-Sulfinylpyruvate + L-Glutamate (R02619, EC 2.6.1.1). Catalysed by aspartate aminotransferase: B9057_05080; aspartate aminotransferase: B9057_00340.
L-Cysteine + [Enzyme]-cysteine <=> [Enzyme]-S-sulfanylcysteine. [Enzyme]-cysteine + L-Cysteine <=> [Enzyme]-S-sulfanylcysteine + L-Alanine (R07460, EC 2.8.1.7). Catalysed by cysteine desulfurase: B9057_07400.
Sulfoacetaldehyde <=> Acetyl phosphate. Sulfoacetaldehyde + Orthophosphate <=> Acetyl phosphate + Sulfite (R05651, EC 2.3.3.15). Catalysed by sulfoacetaldehyde acetyltransferase: B9057_12050.
Taurine <=> Sulfoacetaldehyde. Taurine + H2O + 2 Ferricytochrome c <=> Sulfoacetaldehyde + Ammonia + 2 Ferrocytochrome c + 2 H+ (R01685, EC 1.4.2.-). Catalysed by taurine dehydrogenase small subunit: B9057_12060; taurine dehydrogenase large subunit: B9057_12055.
Taurine <=> Sulfoacetaldehyde. Taurine + Pyruvate <=> Sulfoacetaldehyde + L-Alanine (R05652, EC 2.6.1.77). Catalysed by taurine-pyruvate aminotransferase: B9057_11330.
Pyruvate <=> (R)-Lactate. (R)-Lactate + Quinone <=> Pyruvate + Hydroquinone (R11591, EC 1.1.5.12). Catalysed by D-lactate dehydrogenase (quinone): B9057_15435.
Mercaptopyruvate <=> L-Cysteine. L-Cysteine + 2-Oxoglutarate <=> Mercaptopyruvate + Glutamate (R00896, EC 2.6.1.1). Catalysed by aspartate aminotransferase: B9057_05080; aspartate aminotransferase: B9057_00340.
Phosphoenolpyruvate <=> Pyruvate. Nucleoside triphosphate + Pyruvate <=> NDP + Phosphoenolpyruvate (R02320, EC 2.7.1.40). Catalysed by pyruvate kinase: B9057_11495.
Glyoxylate <=> Glycolate. Glycolate + NAD+ <=> Glyoxylate + NADH + H+ (R00717, EC 1.1.1.26). Catalysed by glyoxylate reductase: B9057_02405.

The pathway described above: Metabolic pathways - Aestuarium zhoushanense
KEGG pathway rbz01100
